Cardiolipin Biosynthesis CL(10:0/20:1(11Z)/20:1(13Z)/20:1(11Z)) (SMP0005036, PW005834)

Organism: Saccharomyces cerevisiae
Category: Metabolic

Summary
The biosynthesis of cardiolipin (CL) begins in the endoplasmic reticulum. Glycerone phosphate interacts with an NADPH resulting in the release of NADP and glycerol 3-phosphate. Glycerol 3-phosphate reacts with glycerol-3-phosphate O-acyltransferase resulting in the release of 1-acyl-sn-glycerol 3-phosphate (lysophosphatidic acid or LysoPA). The resulting compound reacts with an acyl-CoA via lysophosphatidate acyltransferase, resulting in the release of a phosphatidic acid (PA or 1,2-diacyl-sn-glycerol 3-phosphate). Phosphatidic acid is transported to the mitochondrial outer membrane. Once in, it gets transported into the mitochondrial inner membrane. The phosphatidic acid reacts with cytidine triphosphate through a phosphatidate cytidyltransferase resulting in the release of a CDP-diacylglycerol (CDP-DG). The resulting compound reacts with a glycerol 3-phosphate through a CDP-diacylglycerol-glycerol-3-phosphate 3-phosphatidyltransferase resulting in the release of cytidine monophosphate and phosphatidylglycerophosphate (PGP). PGP reacts with phosphatidylglycerophosphatase GEP4 resulting in the release of phosphatidylglycerol (PG). PG reacts with a CDP-DG through a cardiolipin synthase resulting in the release of CL and cytidine monophosphate. Cardiolipin remodelling begins with the removal of an acyl chain to form 1-monolysocardiolipin (1-MLCL) via the lipase Cld1p. This is followed by the enzyme Taz1p transferring an acyl chain from a phospholipid (e.g. phosphatidylcholine) to reform cardiolipin.

Reactions and transport
1. Hydrogen Ion + Glycerone phosphate + NADPH => NADP + Glycerol 3-phosphate
2. (2E)-Hexadecenoyl-CoA + Glycerol 3-phosphate => Coenzyme A + 1-palmitoylglycerol 3-phosphate; catalyst: Glycerol-3-phosphate O-acyltransferase (GPT2, SCT1)
3. Palmityl-CoA + 1-palmitoylglycerol 3-phosphate => Coenzyme A + PA(10:0/20:1(11Z)); catalyst: oleoyl-CoA: lysophosphatidate acyltransferase (LOA1, ALE1, TGL4, SLC1, TGL5)
4. Transport: PA(10:0/20:1(11Z)) [Mitochondrial Outer Membrane] => PA(10:0/20:1(11Z)) [Inner Membrane]; transporter: Ups1/Mdm35p heterodimer (UPS1, MDM35)
5. Transport: PA(10:0/20:1(11Z)) [Endoplasmic Reticulum] => PA(10:0/20:1(11Z)) [Mitochondrial Outer Membrane]; transporter: ERMES COMPLEX (MMM1, MDM12, MDM10, MDM34)
6. Cytidine triphosphate + PA(10:0/20:1(11Z)) + Hydrogen Ion => CDP-DG(10:0/20:1(11Z)) + Pyrophosphate; catalyst: Phosphatidate cytidylyltransferase (CDS1, TAM41); EC 2.7.7.41
7. CDP-DG(10:0/20:1(11Z)) + Glycerol 3-phosphate => Cytidine monophosphate + PGP(10:0/20:1(11Z)) + Hydrogen Ion; catalyst: CDP-diacylglycerol--glycerol-3-phosphate 3-phosphatidyltransferase (PGS1); EC 2.7.8.5
8. Water + PGP(10:0/20:1(11Z)) => PG(10:0/20:1(11Z)) + Phosphate; catalyst: Phosphatidylglycerophosphatase GEP4, mitochondrial (GEP4); EC 3.1.3.27
9. PG(10:0/20:1(11Z)) + CDP-DG(20:1(13Z)/20:1(11Z)) => Cytidine monophosphate + CL(10:0/20:1(11Z)/20:1(13Z)/20:1(11Z)) + Hydrogen Ion; catalyst: Cardiolipin synthase (CMP-forming) (CRD1); EC 2.7.8.41
10. CL(10:0/20:1(11Z)/20:1(13Z)/20:1(11Z)) => CL(10:0/20:1(11Z)/20:1(13Z)/20:1(11Z)) (the change is not specified)
11. CL(10:0/20:1(11Z)/20:1(13Z)/20:1(11Z)) => 1-MLCL(0:0/16:0/16:0/16:0); catalyst: lipase Cldp1 (CENPK1137D_3078)
12. 1-MLCL(0:0/16:0/16:0/16:0) => 2-MLCL(16:0/16:0/16:0/0:0)
13. 2-MLCL(16:0/16:0/16:0/0:0) => 2-MLCL(16:0/16:0/16:0/0:0) (the change is not specified)
14. 2-MLCL(16:0/16:0/16:0/0:0) => CL(10:0/20:1(11Z)/20:1(13Z)/20:1(11Z)); catalyst: transacylase Taz1p (CENPK1137D_1833)

Proteins
Glycerol-3-phosphate O-acyltransferase 2 (GPT2, P36148); Glycerol-3-phosphate O-acyltransferase 1 (SCT1, P32784); acyl-CoA:lyso-phospholipid acyltransferase (ALE1, Q08548); Probable 1-acyl-sn-glycerol-3-phosphate acyltransferase (SLC1, P33333); Lipase 4 (TGL4, P36165); Lysophosphatidic acid:oleoyl-CoA acyltransferase 1 (LOA1, Q06508); Lipase 5 (TGL5, Q12043); CDP-diacylglycerol--glycerol-3-phosphate 3-phosphatidyltransferase (PGS1, P25578); Phosphatidate cytidylyltransferase, mitochondrial (TAM41, P53230); Phosphatidylglycerophosphatase GEP4, mitochondrial (GEP4, P38812); Protein UPS1, mitochondrial (UPS1, Q05776); Mitochondrial distribution and morphology protein 34 (MDM34, P53083); Phosphatidate cytidylyltransferase (CDS1, P38221); Mitochondrial distribution and morphology protein 35 (MDM35, O60200); Maintenance of mitochondrial morphology protein 1 (MMM1, P41800); Mitochondrial distribution and morphology protein 10 (MDM10, P18409); Mitochondrial distribution and morphology protein 12 (MDM12, Q92328); Cardiolipin synthase (CMP-forming) (CRD1, Q07560); lipase Cldp1 (CENPK1137D_3078, N1P9W4); transacylase Taz1p (CENPK1137D_1833, N1NWI7)

Metabolites
(2E)-Hexadecenoyl-CoA; 1-MLCL(0:0/16:0/16:0/16:0); 1-palmitoylglycerol 3-phosphate; 2-MLCL(16:0/16:0/16:0/0:0); CDP-DG(10:0/20:1(11Z)); CDP-DG(20:1(13Z)/20:1(11Z)); CL(10:0/20:1(11Z)/20:1(13Z)/20:1(11Z)); Coenzyme A; Cytidine monophosphate; Cytidine triphosphate; Glycerol 3-phosphate; Glycerone phosphate; Hydrogen Ion; NADP; NADPH; PA(10:0/20:1(11Z)); PG(10:0/20:1(11Z)); PGP(10:0/20:1(11Z)); Palmityl-CoA; Phosphate; Pyrophosphate; Water